One subsystem of Lactobacillus plantarum strain ATCC 8014 (Tjmoutinho/Lactobacillus), a genome-scale metabolic model of Lactiplantibacillus plantarum: 4 reactions and 3 genes.
The model file names no subsystems; reactions are grouped by the subsystem or pathway that their identifiers have in BiGG, VMH, KEGG or MetaCyc, so a group may be only a fragment of its pathway.

- H2O + H+ + Cyromazine <=> NH3 + N-Cyclopropylammeline in the cytosol. rxn04779 (EC 3.5.4.-), encoded by 1590_._602_._peg_._1655.
- H2O + H+ + N-Cyclopropylammeline <=> NH3 + N-Cyclopropylammelide in the cytosol. rxn04780 (EC 3.5.4.-), encoded by 1590_._602_._peg_._1655.
- H2O + H+ + N-Cyclopropylammelide <=> Cyanuric acid + Cyclopropylamine in the cytosol. rxn04781 (EC 3.5.4.-), encoded by 1590_._602_._peg_._1655.
- H2O + Biuret <=> NH3 + Allophanate in the cytosol. biuret amidohydrolase (EC 3.5.1.84), encoded by 1590_._602_._peg_._1271 or 1590_._602_._peg_._1676.

Subsystem: Atrazine degradation